One subsystem of v1 (niazchebuet/mazie_CH), a genome-scale metabolic model of Zea mays: 298 reactions and 413 genes (part 15 of 16).
The model file names no subsystems; reactions are grouped by the subsystem or pathway that their identifiers have in BiGG, VMH, KEGG or MetaCyc, so a group may be only a fragment of its pathway.

reaction | equation | compartment | EC | gene rule | PMID
IDP phosphohydrolase | H2O + IDP => Orthophosphate + IMP |  Mesophyll mitochondria | - | LOC103634608 | -
ADP-ribose ribophosphohydrolase | H2O + Adenosine Diphosphate Ribose => D-Ribose 5-Phosphate + AMP |  Bundle sheath cytosol | - | LOC100273780 | -
ADP-ribose ribophosphohydrolase | H2O + Adenosine Diphosphate Ribose => AMP + D-Ribose 5-Phosphate |  Bundle sheath mitochondria | - | LOC100273780 | -
ADP-ribose ribophosphohydrolase | H2O + Adenosine Diphosphate Ribose => AMP + D-Ribose 5-Phosphate |  Bundle sheath plastid | - | LOC100273780 | -
ADP-ribose ribophosphohydrolase | H2O + Adenosine Diphosphate Ribose => AMP + D-Ribose 5-Phosphate |  Bundle sheath plasma membrane | - | LOC100273780 | -
ADP-ribose ribophosphohydrolase | H2O + Adenosine Diphosphate Ribose => AMP + D-Ribose 5-Phosphate |  Bundle Sheath Peroxisome | - | LOC100273780 | -
ADP-ribose ribophosphohydrolase | H2O + Adenosine Diphosphate Ribose => D-Ribose 5-Phosphate + AMP |  Mesophyll cytosol | - | LOC100273780 | -
ADP-ribose ribophosphohydrolase | H2O + Adenosine Diphosphate Ribose => AMP + D-Ribose 5-Phosphate |  Mesophyll mitochondria | - | LOC100273780 | -
ADP-ribose ribophosphohydrolase | H2O + Adenosine Diphosphate Ribose => AMP + D-Ribose 5-Phosphate |  Mesophyll plastid | - | LOC100273780 | -
ADP-ribose ribophosphohydrolase | H2O + Adenosine Diphosphate Ribose => AMP + D-Ribose 5-Phosphate |  Mesophyll plasma membrane | - | LOC100273780 | -
5-phosphoribosylamine diphosphate phospho-alpha-D-ribosyltransferase (glutamate-amidating) | H2O + Gln + 5-Phospho-Alpha-D-Ribose 1-Diphosphate => Diphosphate + Glt + 5-P-Beta-D-Ribosyl-Amine |  Mesophyll plastid | - | LOC103635621 | -
5-Phospho-D-ribosylamine glycine ligase (ADP-forming) | ATP + Gly + 5-P-Beta-D-Ribosyl-Amine => Orthophosphate + ADP + 5-Phospho-Ribosyl-Glycineamide |  Mesophyll plastid | - | LOC100383422 | -
10-Formyltetrahydrofolate 5'-phosphoribosylglycinamide formyltransferase | 10-Formyl-Thf + 5-Phospho-Ribosyl-Glycineamide => Tetrahydrofolate + 5-P-Ribosyl-N-Formylglycineamide |  Mesophyll plastid | - | LOC100286111 or LOC100282733 or LOC100286111 or LOC100272448 or LOC100282733 or LOC100272448 | -
5'-Phosphoribosylformylglycinamide L-glutamine amido-ligase (ADP-forming) | H2O + ATP + Gln + 5-P-Ribosyl-N-Formylglycineamide => Orthophosphate + ADP + Glt + 2-(Formamido)-N1-(5'-Phosphoribosyl)Acetamidine |  Mesophyll plastid | - | LOC100192064 | -
2-(Formamido)-N1-(5-phosphoribosyl)acetamidine cyclo-ligase (ADP-forming) | ATP + 2-(Formamido)-N1-(5'-Phosphoribosyl)Acetamidine => Orthophosphate + ADP + 5-Phosphoribosyl-5-Aminoimidazole |  Mesophyll plastid | - | LOC100502295 or GRMZM2G079477 | -
1-(5-phospho-D-ribosyl)-5-amino-4-imidazolecarboxylate carboxy-lyase | CO2 + 5-Phosphoribosyl-5-Aminoimidazole => 1-(5-Phospho-D-Ribosyl)-5-Amino-4-Imidazolecarboxylate |  Mesophyll plastid | - | LOC100501865 | -
1-(5-Phosphoribosyl)-5-amino-4-carboxyimidazole L-aspartate ligase (ADP-forming) | ATP + L-Aspartate + 1-(5-Phospho-D-Ribosyl)-5-Amino-4-Imidazolecarboxylate => Orthophosphate + ADP + 1-(5'-Phosphoribosyl)-5-Amino-4-(N-Succinocarboxamide)-Imidazole |  Mesophyll plastid | - | GRMZM2G078894 or GRMZM2G117268 or LOC100282707 or GRMZM2G117268 or LOC100273882 or LOC100282707 or LOC100273882 | -
1-(5'-Phosphoribosyl)-5-amino-4-(N-succinocarboxamide)-imidazole AMP-lyase | 1-(5'-Phosphoribosyl)-5-Amino-4-(N-Succinocarboxamide)-Imidazole => Fum + 1-(5'-Phosphoribosyl)-5-Amino-4-Imidazolecarboxamide |  Mesophyll plastid | - | LOC100193777 | -
10-Formyltetrahydrofolate 5'-phosphoribosyl-5-amino-4-imidazolecarboxamide formyltransferase | 10-Formyl-Thf + 1-(5'-Phosphoribosyl)-5-Amino-4-Imidazolecarboxamide => Tetrahydrofolate + 1-(5'-Phosphoribosyl)-5-Formamido-4-Imidazolecarboxamide |  Mesophyll plastid | - | LOC103641146 | -
IMP 1,2-hydrolase (decyclizing) | 1-(5'-Phosphoribosyl)-5-Formamido-4-Imidazolecarboxamide => H2O + IMP |  Mesophyll plastid | - | LOC103641146 | -
IMP NAD+ oxidoreductase | H2O + NAD + IMP => NADH + H+ + Xanthosine 5'-Phosphate |  Mesophyll plastid | - | NP_001147114 or LOC100281405 or GRMZM2G426688 or LOC100281405 or LOC100273720 or LOC100281405 or GRMZM2G121460 or LOC100281405 or LOC100279220 or LOC100281405 or GRMZM2G131118 or LOC100281405 or LOC100216607 or LOC100281405 or LOC100279329 or LOC100281405 or LOC103647023 or LOC100281405 or LOC100193070 or LOC100281405 or LOC100281677 or LOC100281405 or LOC103645485 or LOC100281405 or GRMZM2G481211 or LOC100281405 or LOC103644011 or LOC100281405 or LOC100501392 or GRMZM2G426688 or LOC100273720 or GRMZM2G426688 or GRMZM2G121460 or GRMZM2G426688 or LOC100279220 or GRMZM2G426688 or GRMZM2G131118 or GRMZM2G426688 or LOC100216607 or GRMZM2G426688 or LOC100279329 or GRMZM2G426688 or LOC103647023 or GRMZM2G426688 or LOC100193070 or GRMZM2G426688 or LOC100281677 or GRMZM2G426688 or LOC103645485 or GRMZM2G426688 or GRMZM2G481211 or GRMZM2G426688 or LOC103644011 or GRMZM2G426688 or LOC100501392 or LOC100273720 or GRMZM2G121460 or LOC100273720 or LOC100279220 or LOC100273720 or GRMZM2G131118 or LOC100273720 or LOC100216607 or LOC100273720 or LOC100279329 or LOC100273720 or LOC103647023 or LOC100273720 or LOC100193070 or LOC100273720 or LOC100281677 or LOC100273720 or LOC103645485 or LOC100273720 or GRMZM2G481211 or LOC100273720 or LOC103644011 or LOC100273720 or LOC100501392 or GRMZM2G121460 or LOC100279220 or GRMZM2G121460 or GRMZM2G131118 or GRMZM2G121460 or LOC100216607 or GRMZM2G121460 or LOC100279329 or GRMZM2G121460 or LOC103647023 or GRMZM2G121460 or LOC100193070 or GRMZM2G121460 or LOC100281677 or GRMZM2G121460 or LOC103645485 or GRMZM2G121460 or GRMZM2G481211 or GRMZM2G121460 or LOC103644011 or GRMZM2G121460 or LOC100501392 or LOC100279220 or GRMZM2G131118 or LOC100279220 or LOC100216607 or LOC100279220 or LOC100279329 or LOC100279220 or LOC103647023 or LOC100279220 or LOC100193070 or LOC100279220 or LOC100281677 or LOC100279220 or LOC103645485 or LOC100279220 or GRMZM2G481211 or LOC100279220 or LOC103644011 or LOC100279220 or LOC100501392 or GRMZM2G131118 or LOC100216607 or GRMZM2G131118 or LOC100279329 or GRMZM2G131118 or LOC103647023 or GRMZM2G131118 or LOC100193070 or GRMZM2G131118 or LOC100281677 or GRMZM2G131118 or LOC103645485 or GRMZM2G131118 or GRMZM2G481211 or GRMZM2G131118 or LOC103644011 or GRMZM2G131118 or LOC100501392 or LOC100216607 or LOC100279329 or LOC100216607 or LOC103647023 or LOC100216607 or LOC100193070 or LOC100216607 or LOC100281677 or LOC100216607 or LOC103645485 or LOC100216607 or GRMZM2G481211 or LOC100216607 or LOC103644011 or LOC100216607 or LOC100501392 or LOC100279329 or LOC103647023 or LOC100279329 or LOC100193070 or LOC100279329 or LOC100281677 or LOC100279329 or LOC103645485 or LOC100279329 or GRMZM2G481211 or LOC100279329 or LOC103644011 or LOC100279329 or LOC100501392 or LOC103647023 or LOC100193070 or LOC103647023 or LOC100281677 or LOC103647023 or LOC103645485 or LOC103647023 or GRMZM2G481211 or LOC103647023 or LOC103644011 or LOC103647023 or LOC100501392 or LOC100193070 or LOC100281677 or LOC100193070 or LOC103645485 or LOC100193070 or GRMZM2G481211 or LOC100193070 or LOC103644011 or LOC100193070 or LOC100501392 or LOC100281677 or LOC103645485 or LOC100281677 or GRMZM2G481211 or LOC100281677 or LOC103644011 or LOC100281677 or LOC100501392 or LOC103645485 or GRMZM2G481211 or LOC103645485 or LOC103644011 or LOC103645485 or LOC100501392 or GRMZM2G481211 or LOC103644011 or GRMZM2G481211 or LOC100501392 or LOC103644011 or LOC100501392 | -
Xanthosine-5'-phosphate ammonia ligase (AMP-forming) | ATP + Ammonia + Xanthosine 5'-Phosphate => Diphosphate + AMP + GMP |  Mesophyll plastid | - | LOC100383569 | -
Xanthosine-5'-phosphate L-glutamine amido-ligase (AMP-forming) | H2O + ATP + Gln + Xanthosine 5'-Phosphate => Diphosphate + AMP + Glt + GMP |  Mesophyll plastid | - | LOC100383569 | -
IMP L-aspartate ligase (GDP-forming) | L-Aspartate + GTP + IMP => Orthophosphate + GDP + Adenylosucc |  Mesophyll plastid | - | LOC100193051 | -
N6-(1,2-dicarboxyethyl)AMP AMP-lyase (fumarate-forming) | Adenylosucc => AMP + Fum |  Mesophyll plastid | - | LOC100193777 | -
5-formaminoimidazole-4-carboxamide-1-beta-D-ribofuranosyl 5'-monophosphate synthetase | ATP + Carboxyl-Group + 1-(5'-Phosphoribosyl)-5-Amino-4-Imidazolecarboxamide => Orthophosphate + ADP + 1-(5'-Phosphoribosyl)-5-Formamido-4-Imidazolecarboxamide |  Mesophyll plastid | - | - | -
N6-(1,2-dicarboxyethyl)AMP AMP-lyase (fumarate-forming) | Adenylosucc => AMP + Fum |  Bundle sheath mitochondria | - | LOC100193777 | -
N6-(1,2-dicarboxyethyl)AMP AMP-lyase (fumarate-forming) | Adenylosucc => AMP + Fum |  Mesophyll mitochondria | - | LOC100193777 | -
ATP dADP phosphotransferase | ATP + Dadp => ADP + dATP |  Bundle sheath plastid | - | LOC100285401 or GRMZM2G050994 or LOC100285401 or GRMZM2G163679 or LOC100285401 or GRMZM2G023191 or LOC100285401 or GRMZM2G142967 or LOC100285401 or GRMZM2G029926 or LOC100285401 or GRMZM2G179854 or LOC100285401 or GRMZM2G097084 or LOC100285401 or GRMZM2G165083 or LOC100285401 or LOC100283790 or LOC100285401 or LOC103642518 or LOC100285401 or LOC100283650 or LOC100285401 or ndk1 or LOC100285401 or LOC100283855 or LOC100285401 or LOC100282166 or LOC100285401 or LOC103648617 or LOC100285401 or GRMZM2G001524 or LOC100285401 or GRMZM2G178576 or GRMZM2G050994 or GRMZM2G163679 or GRMZM2G050994 or GRMZM2G023191 or GRMZM2G050994 or GRMZM2G142967 or GRMZM2G050994 or GRMZM2G029926 or GRMZM2G050994 or GRMZM2G179854 or GRMZM2G050994 or GRMZM2G097084 or GRMZM2G050994 or GRMZM2G165083 or GRMZM2G050994 or LOC100283790 or GRMZM2G050994 or LOC103642518 or GRMZM2G050994 or LOC100283650 or GRMZM2G050994 or ndk1 or GRMZM2G050994 or LOC100283855 or GRMZM2G050994 or LOC100282166 or GRMZM2G050994 or LOC103648617 or GRMZM2G050994 or GRMZM2G001524 or GRMZM2G050994 or GRMZM2G178576 or GRMZM2G163679 or GRMZM2G023191 or GRMZM2G163679 or GRMZM2G142967 or GRMZM2G163679 or GRMZM2G029926 or GRMZM2G163679 or GRMZM2G179854 or GRMZM2G163679 or GRMZM2G097084 or GRMZM2G163679 or GRMZM2G165083 or GRMZM2G163679 or LOC100283790 or GRMZM2G163679 or LOC103642518 or GRMZM2G163679 or LOC100283650 or GRMZM2G163679 or ndk1 or GRMZM2G163679 or LOC100283855 or GRMZM2G163679 or LOC100282166 or GRMZM2G163679 or LOC103648617 or GRMZM2G163679 or GRMZM2G001524 or GRMZM2G163679 or GRMZM2G178576 or GRMZM2G023191 or GRMZM2G142967 or GRMZM2G023191 or GRMZM2G029926 or GRMZM2G023191 or GRMZM2G179854 or GRMZM2G023191 or GRMZM2G097084 or GRMZM2G023191 or GRMZM2G165083 or GRMZM2G023191 or LOC100283790 or GRMZM2G023191 or LOC103642518 or GRMZM2G023191 or LOC100283650 or GRMZM2G023191 or ndk1 or GRMZM2G023191 or LOC100283855 or GRMZM2G023191 or LOC100282166 or GRMZM2G023191 or LOC103648617 or GRMZM2G023191 or GRMZM2G001524 or GRMZM2G023191 or GRMZM2G178576 or GRMZM2G142967 or GRMZM2G029926 or GRMZM2G142967 or GRMZM2G179854 or GRMZM2G142967 or GRMZM2G097084 or GRMZM2G142967 or GRMZM2G165083 or GRMZM2G142967 or LOC100283790 or GRMZM2G142967 or LOC103642518 or GRMZM2G142967 or LOC100283650 or GRMZM2G142967 or ndk1 or GRMZM2G142967 or LOC100283855 or GRMZM2G142967 or LOC100282166 or GRMZM2G142967 or LOC103648617 or GRMZM2G142967 or GRMZM2G001524 or GRMZM2G142967 or GRMZM2G178576 or GRMZM2G029926 or GRMZM2G179854 or GRMZM2G029926 or GRMZM2G097084 or GRMZM2G029926 or GRMZM2G165083 or GRMZM2G029926 or LOC100283790 or GRMZM2G029926 or LOC103642518 or GRMZM2G029926 or LOC100283650 or GRMZM2G029926 or ndk1 or GRMZM2G029926 or LOC100283855 or GRMZM2G029926 or LOC100282166 or GRMZM2G029926 or LOC103648617 or GRMZM2G029926 or GRMZM2G001524 or GRMZM2G029926 or GRMZM2G178576 or GRMZM2G179854 or GRMZM2G097084 or GRMZM2G179854 or GRMZM2G165083 or GRMZM2G179854 or LOC100283790 or GRMZM2G179854 or LOC103642518 or GRMZM2G179854 or LOC100283650 or GRMZM2G179854 or ndk1 or GRMZM2G179854 or LOC100283855 or GRMZM2G179854 or LOC100282166 or GRMZM2G179854 or LOC103648617 or GRMZM2G179854 or GRMZM2G001524 or GRMZM2G179854 or GRMZM2G178576 or GRMZM2G097084 or GRMZM2G165083 or GRMZM2G097084 or LOC100283790 or GRMZM2G097084 or LOC103642518 or GRMZM2G097084 or LOC100283650 or GRMZM2G097084 or ndk1 or GRMZM2G097084 or LOC100283855 or GRMZM2G097084 or LOC100282166 or GRMZM2G097084 or LOC103648617 or GRMZM2G097084 or GRMZM2G001524 or GRMZM2G097084 or GRMZM2G178576 or GRMZM2G165083 or LOC100283790 or GRMZM2G165083 or LOC103642518 or GRMZM2G165083 or LOC100283650 or GRMZM2G165083 or ndk1 or GRMZM2G165083 or LOC100283855 or GRMZM2G165083 or LOC100282166 or GRMZM2G165083 or LOC103648617 or GRMZM2G165083 or GRMZM2G001524 or GRMZM2G165083 or GRMZM2G178576 or LOC100283790 or LOC103642518 or LOC100283790 or LOC100283650 or LOC100283790 or ndk1 or LOC100283790 or LOC100283855 or LOC100283790 or LOC100282166 or LOC100283790 or LOC103648617 or LOC100283790 or GRMZM2G001524 or LOC100283790 or GRMZM2G178576 or LOC103642518 or LOC100283650 or LOC103642518 or ndk1 or LOC103642518 or LOC100283855 or LOC103642518 or LOC100282166 or LOC103642518 or LOC103648617 or LOC103642518 or GRMZM2G001524 or LOC103642518 or GRMZM2G178576 or LOC100283650 or ndk1 or LOC100283650 or LOC100283855 or LOC100283650 or LOC100282166 or LOC100283650 or LOC103648617 or LOC100283650 or GRMZM2G001524 or LOC100283650 or GRMZM2G178576 or ndk1 or LOC100283855 or ndk1 or LOC100282166 or ndk1 or LOC103648617 or ndk1 or GRMZM2G001524 or ndk1 or GRMZM2G178576 or LOC100283855 or LOC100282166 or LOC100283855 or LOC103648617 or LOC100283855 or GRMZM2G001524 or LOC100283855 or GRMZM2G178576 or LOC100282166 or LOC103648617 or LOC100282166 or GRMZM2G001524 or LOC100282166 or GRMZM2G178576 or LOC103648617 or GRMZM2G001524 or LOC103648617 or GRMZM2G178576 or GRMZM2G001524 or GRMZM2G178576 or LOC100283790 | -
dATP pyruvate 2-O-phosphotransferase | Dadp + Phospho-Enol-Pyruvate => Pyruvate + dATP |  Bundle sheath plastid | - | LOC606466 or LOC542177 or LOC606466 or LOC100282820 or LOC606466 or LOC100283899 or LOC606466 or LOC100283452 or LOC542177 or LOC100282820 or LOC542177 or LOC100283899 or LOC542177 or LOC100283452 or LOC100282820 or LOC100283899 or LOC100282820 or LOC100283452 or LOC100283899 or LOC100283452 | -
ATP dAMP phosphotransferase | ATP + dAMP <=> ADP + Dadp |  Mesophyll plastid | - | GRMZM2G316177 or LOC100502254 or GRMZM2G316177 or LOC103649314 or GRMZM2G316177 or LOC100384174 or GRMZM2G316177 or LOC100194305 or GRMZM2G316177 or LOC100382527 or LOC100502254 or LOC103649314 or LOC100502254 or LOC100384174 or LOC100502254 or LOC100194305 or LOC100502254 or LOC100382527 or LOC103649314 or LOC100384174 or LOC103649314 or LOC100194305 or LOC103649314 or LOC100382527 or LOC100384174 or LOC100194305 or LOC100384174 or LOC100382527 or LOC100194305 or LOC100382527 | -
ATP dADP phosphotransferase | ATP + Dadp => ADP + dATP |  Mesophyll plastid | - | LOC100285401 or GRMZM2G050994 or LOC100285401 or GRMZM2G163679 or LOC100285401 or GRMZM2G023191 or LOC100285401 or GRMZM2G142967 or LOC100285401 or GRMZM2G029926 or LOC100285401 or GRMZM2G179854 or LOC100285401 or GRMZM2G097084 or LOC100285401 or GRMZM2G165083 or LOC100285401 or LOC100283790 or LOC100285401 or LOC103642518 or LOC100285401 or LOC100283650 or LOC100285401 or ndk1 or LOC100285401 or LOC100283855 or LOC100285401 or LOC100282166 or LOC100285401 or LOC103648617 or LOC100285401 or GRMZM2G001524 or LOC100285401 or GRMZM2G178576 or GRMZM2G050994 or GRMZM2G163679 or GRMZM2G050994 or GRMZM2G023191 or GRMZM2G050994 or GRMZM2G142967 or GRMZM2G050994 or GRMZM2G029926 or GRMZM2G050994 or GRMZM2G179854 or GRMZM2G050994 or GRMZM2G097084 or GRMZM2G050994 or GRMZM2G165083 or GRMZM2G050994 or LOC100283790 or GRMZM2G050994 or LOC103642518 or GRMZM2G050994 or LOC100283650 or GRMZM2G050994 or ndk1 or GRMZM2G050994 or LOC100283855 or GRMZM2G050994 or LOC100282166 or GRMZM2G050994 or LOC103648617 or GRMZM2G050994 or GRMZM2G001524 or GRMZM2G050994 or GRMZM2G178576 or GRMZM2G163679 or GRMZM2G023191 or GRMZM2G163679 or GRMZM2G142967 or GRMZM2G163679 or GRMZM2G029926 or GRMZM2G163679 or GRMZM2G179854 or GRMZM2G163679 or GRMZM2G097084 or GRMZM2G163679 or GRMZM2G165083 or GRMZM2G163679 or LOC100283790 or GRMZM2G163679 or LOC103642518 or GRMZM2G163679 or LOC100283650 or GRMZM2G163679 or ndk1 or GRMZM2G163679 or LOC100283855 or GRMZM2G163679 or LOC100282166 or GRMZM2G163679 or LOC103648617 or GRMZM2G163679 or GRMZM2G001524 or GRMZM2G163679 or GRMZM2G178576 or GRMZM2G023191 or GRMZM2G142967 or GRMZM2G023191 or GRMZM2G029926 or GRMZM2G023191 or GRMZM2G179854 or GRMZM2G023191 or GRMZM2G097084 or GRMZM2G023191 or GRMZM2G165083 or GRMZM2G023191 or LOC100283790 or GRMZM2G023191 or LOC103642518 or GRMZM2G023191 or LOC100283650 or GRMZM2G023191 or ndk1 or GRMZM2G023191 or LOC100283855 or GRMZM2G023191 or LOC100282166 or GRMZM2G023191 or LOC103648617 or GRMZM2G023191 or GRMZM2G001524 or GRMZM2G023191 or GRMZM2G178576 or GRMZM2G142967 or GRMZM2G029926 or GRMZM2G142967 or GRMZM2G179854 or GRMZM2G142967 or GRMZM2G097084 or GRMZM2G142967 or GRMZM2G165083 or GRMZM2G142967 or LOC100283790 or GRMZM2G142967 or LOC103642518 or GRMZM2G142967 or LOC100283650 or GRMZM2G142967 or ndk1 or GRMZM2G142967 or LOC100283855 or GRMZM2G142967 or LOC100282166 or GRMZM2G142967 or LOC103648617 or GRMZM2G142967 or GRMZM2G001524 or GRMZM2G142967 or GRMZM2G178576 or GRMZM2G029926 or GRMZM2G179854 or GRMZM2G029926 or GRMZM2G097084 or GRMZM2G029926 or GRMZM2G165083 or GRMZM2G029926 or LOC100283790 or GRMZM2G029926 or LOC103642518 or GRMZM2G029926 or LOC100283650 or GRMZM2G029926 or ndk1 or GRMZM2G029926 or LOC100283855 or GRMZM2G029926 or LOC100282166 or GRMZM2G029926 or LOC103648617 or GRMZM2G029926 or GRMZM2G001524 or GRMZM2G029926 or GRMZM2G178576 or GRMZM2G179854 or GRMZM2G097084 or GRMZM2G179854 or GRMZM2G165083 or GRMZM2G179854 or LOC100283790 or GRMZM2G179854 or LOC103642518 or GRMZM2G179854 or LOC100283650 or GRMZM2G179854 or ndk1 or GRMZM2G179854 or LOC100283855 or GRMZM2G179854 or LOC100282166 or GRMZM2G179854 or LOC103648617 or GRMZM2G179854 or GRMZM2G001524 or GRMZM2G179854 or GRMZM2G178576 or GRMZM2G097084 or GRMZM2G165083 or GRMZM2G097084 or LOC100283790 or GRMZM2G097084 or LOC103642518 or GRMZM2G097084 or LOC100283650 or GRMZM2G097084 or ndk1 or GRMZM2G097084 or LOC100283855 or GRMZM2G097084 or LOC100282166 or GRMZM2G097084 or LOC103648617 or GRMZM2G097084 or GRMZM2G001524 or GRMZM2G097084 or GRMZM2G178576 or GRMZM2G165083 or LOC100283790 or GRMZM2G165083 or LOC103642518 or GRMZM2G165083 or LOC100283650 or GRMZM2G165083 or ndk1 or GRMZM2G165083 or LOC100283855 or GRMZM2G165083 or LOC100282166 or GRMZM2G165083 or LOC103648617 or GRMZM2G165083 or GRMZM2G001524 or GRMZM2G165083 or GRMZM2G178576 or LOC100283790 or LOC103642518 or LOC100283790 or LOC100283650 or LOC100283790 or ndk1 or LOC100283790 or LOC100283855 or LOC100283790 or LOC100282166 or LOC100283790 or LOC103648617 or LOC100283790 or GRMZM2G001524 or LOC100283790 or GRMZM2G178576 or LOC103642518 or LOC100283650 or LOC103642518 or ndk1 or LOC103642518 or LOC100283855 or LOC103642518 or LOC100282166 or LOC103642518 or LOC103648617 or LOC103642518 or GRMZM2G001524 or LOC103642518 or GRMZM2G178576 or LOC100283650 or ndk1 or LOC100283650 or LOC100283855 or LOC100283650 or LOC100282166 or LOC100283650 or LOC103648617 or LOC100283650 or GRMZM2G001524 or LOC100283650 or GRMZM2G178576 or ndk1 or LOC100283855 or ndk1 or LOC100282166 or ndk1 or LOC103648617 or ndk1 or GRMZM2G001524 or ndk1 or GRMZM2G178576 or LOC100283855 or LOC100282166 or LOC100283855 or LOC103648617 or LOC100283855 or GRMZM2G001524 or LOC100283855 or GRMZM2G178576 or LOC100282166 or LOC103648617 or LOC100282166 or GRMZM2G001524 or LOC100282166 or GRMZM2G178576 or LOC103648617 or GRMZM2G001524 or LOC103648617 or GRMZM2G178576 or GRMZM2G001524 or GRMZM2G178576 or LOC100283790 | -
dATP pyruvate 2-O-phosphotransferase | Dadp + Phospho-Enol-Pyruvate => Pyruvate + dATP |  Mesophyll plastid | - | LOC606466 or LOC542177 or LOC606466 or LOC100282820 or LOC606466 or LOC100283899 or LOC606466 or LOC100283452 or LOC542177 or LOC100282820 or LOC542177 or LOC100283899 or LOC542177 or LOC100283452 or LOC100282820 or LOC100283899 or LOC100282820 or LOC100283452 or LOC100283899 or LOC100283452 | -
2'-Deoxyguanosine 5'-triphosphate diphosphohydrolase | H2O + dGTP => Diphosphate + dGMP |  Bundle sheath cytosol | - | LOC100283993 | -
2'-Deoxyguanosine 5'-monophosphate phosphohydrolase | H2O + dGMP <=> Orthophosphate + Deoxyguanosine |  Bundle sheath cytosol | - | LOC100284704 or LOC100280755 | -
2'-Deoxyguanosine 5'-triphosphate diphosphohydrolase | H2O + dGTP => Diphosphate + dGMP |  Bundle sheath mitochondria | - | LOC100283993 | -
2'-Deoxyguanosine 5'-monophosphate phosphohydrolase | H2O + dGMP <=> Orthophosphate + Deoxyguanosine |  Bundle sheath mitochondria | - | LOC100284704 or LOC100280755 | -
2'-Deoxyguanosine 5'-triphosphate diphosphohydrolase | H2O + dGTP => Diphosphate + dGMP |  Bundle sheath plasma membrane | - | LOC100283993 | -
2'-Deoxyguanosine 5'-monophosphate phosphohydrolase | H2O + dGMP <=> Orthophosphate + Deoxyguanosine |  Bundle sheath plasma membrane | - | LOC100284704 or LOC100280755 | -
2'-Deoxyguanosine 5'-triphosphate diphosphohydrolase | H2O + dGTP => Diphosphate + dGMP |  Bundle Sheath Peroxisome | - | LOC100283993 | -
2'-Deoxyguanosine 5'-monophosphate phosphohydrolase | H2O + dGMP <=> Orthophosphate + Deoxyguanosine |  Bundle Sheath Peroxisome | - | LOC100284704 or LOC100280755 | -
2'-Deoxyguanosine 5'-triphosphate diphosphohydrolase | H2O + dGTP => Diphosphate + dGMP |  Mesophyll cytosol | - | LOC100283993 | -
2'-Deoxyguanosine 5'-monophosphate phosphohydrolase | H2O + dGMP <=> Orthophosphate + Deoxyguanosine |  Mesophyll cytosol | - | LOC100284704 or LOC100280755 | -
2'-Deoxyguanosine 5'-triphosphate diphosphohydrolase | H2O + dGTP => Diphosphate + dGMP |  Mesophyll mitochondria | - | LOC100283993 | -
2'-Deoxyguanosine 5'-monophosphate phosphohydrolase | H2O + dGMP <=> Orthophosphate + Deoxyguanosine |  Mesophyll mitochondria | - | LOC100284704 or LOC100280755 | -
2'-Deoxyguanosine 5'-triphosphate diphosphohydrolase | H2O + dGTP => Diphosphate + dGMP |  Mesophyll plasma membrane | - | LOC100283993 | -
2'-Deoxyguanosine 5'-monophosphate phosphohydrolase | H2O + dGMP <=> Orthophosphate + Deoxyguanosine |  Mesophyll plasma membrane | - | LOC100284704 or LOC100280755 | -
ATP dGDP phosphotransferase | ATP + dGDP <=> ADP + dGTP |  Bundle sheath plastid | - | LOC100283790 | -
2'-Deoxyguanosine 5'-triphosphate diphosphohydrolase | H2O + dGTP => Diphosphate + dGMP |  Bundle sheath plastid | - | LOC100283993 | -
2'-Deoxyguanosine 5'-monophosphate phosphohydrolase | H2O + dGMP <=> Orthophosphate + Deoxyguanosine |  Bundle sheath plastid | - | LOC100284704 or LOC100280755 | -
ATP dGDP phosphotransferase | ATP + dGDP <=> ADP + dGTP |  Mesophyll plastid | - | LOC100283790 | -
2'-Deoxyguanosine 5'-triphosphate diphosphohydrolase | H2O + dGTP => Diphosphate + dGMP |  Mesophyll plastid | - | LOC100283993 | -
2'-Deoxyguanosine 5'-monophosphate phosphohydrolase | H2O + dGMP <=> Orthophosphate + Deoxyguanosine |  Mesophyll plastid | - | LOC100284704 or LOC100280755 | -
dGTP pyruvate 2-O-phosphotransferase | Pyruvate + dGTP => Phospho-Enol-Pyruvate + dGDP |  Bundle sheath cytosol | - | LOC606466 or LOC542177 or LOC606466 or LOC100282820 or LOC606466 or LOC100283899 or LOC606466 or LOC100283452 or LOC542177 or LOC100282820 or LOC542177 or LOC100283899 or LOC542177 or LOC100283452 or LOC100282820 or LOC100283899 or LOC100282820 or LOC100283452 or LOC100283899 or LOC100283452 | -
2'-Deoxyadenosine 5'-monophosphate phosphohydrolase | H2O + dAMP <=> Orthophosphate + Deoxyadenosine |  Bundle sheath cytosol | - | LOC100284704 or LOC100280755 | -
Deoxyadenosine aminohydrolase | H2O + Deoxyadenosine <=> Ammonia + Deoxyinosine |  Bundle sheath cytosol | - | LOC100194033 | -
2'-Deoxyadenosine 5'-monophosphate phosphohydrolase | H2O + dAMP <=> Orthophosphate + Deoxyadenosine |  Bundle sheath mitochondria | - | LOC100284704 or LOC100280755 | -
Deoxyadenosine aminohydrolase | H2O + Deoxyadenosine <=> Ammonia + Deoxyinosine |  Bundle sheath mitochondria | - | LOC100194033 | -
2'-Deoxyadenosine 5'-monophosphate phosphohydrolase | H2O + dAMP <=> Orthophosphate + Deoxyadenosine |  Bundle sheath plastid | - | LOC100284704 or LOC100280755 | -
Deoxyadenosine aminohydrolase | H2O + Deoxyadenosine <=> Ammonia + Deoxyinosine |  Bundle sheath plastid | - | LOC100194033 | -
2'-Deoxyadenosine 5'-monophosphate phosphohydrolase | H2O + dAMP <=> Orthophosphate + Deoxyadenosine |  Bundle sheath plasma membrane | - | LOC100284704 or LOC100280755 | -
Deoxyadenosine aminohydrolase | H2O + Deoxyadenosine <=> Ammonia + Deoxyinosine |  Bundle sheath plasma membrane | - | LOC100194033 | -
2'-Deoxyadenosine 5'-monophosphate phosphohydrolase | H2O + dAMP <=> Orthophosphate + Deoxyadenosine |  Bundle Sheath Peroxisome | - | LOC100284704 or LOC100280755 | -
Deoxyadenosine aminohydrolase | H2O + Deoxyadenosine <=> Ammonia + Deoxyinosine |  Bundle Sheath Peroxisome | - | LOC100194033 | -
2'-Deoxyadenosine 5'-monophosphate phosphohydrolase | H2O + dAMP <=> Orthophosphate + Deoxyadenosine |  Mesophyll cytosol | - | LOC100284704 or LOC100280755 | -
Deoxyadenosine aminohydrolase | H2O + Deoxyadenosine <=> Ammonia + Deoxyinosine |  Mesophyll cytosol | - | LOC100194033 | -
2'-Deoxyadenosine 5'-monophosphate phosphohydrolase | H2O + dAMP <=> Orthophosphate + Deoxyadenosine |  Mesophyll mitochondria | - | LOC100284704 or LOC100280755 | -
Deoxyadenosine aminohydrolase | H2O + Deoxyadenosine <=> Ammonia + Deoxyinosine |  Mesophyll mitochondria | - | LOC100194033 | -
2'-Deoxyadenosine 5'-monophosphate phosphohydrolase | H2O + dAMP <=> Orthophosphate + Deoxyadenosine |  Mesophyll plastid | - | LOC100284704 or LOC100280755 | -
Deoxyadenosine aminohydrolase | H2O + Deoxyadenosine <=> Ammonia + Deoxyinosine |  Mesophyll plastid | - | LOC100194033 | -
2'-Deoxyadenosine 5'-monophosphate phosphohydrolase | H2O + dAMP <=> Orthophosphate + Deoxyadenosine |  Mesophyll plasma membrane | - | LOC100284704 or LOC100280755 | -
Deoxyadenosine aminohydrolase | H2O + Deoxyadenosine <=> Ammonia + Deoxyinosine |  Mesophyll plasma membrane | - | LOC100194033 | -
Xanthosine orthophosphate ribosyltransferase | Orthophosphate + Xanthosine <=> Alpha-D-Ribose 1-Phosphate + Xanthine |  Bundle sheath mitochondria | - | LOC100276040 | -
Xanthosine orthophosphate ribosyltransferase | Orthophosphate + Xanthosine <=> Alpha-D-Ribose 1-Phosphate + Xanthine |  Bundle sheath plasma membrane | - | LOC100276040 | -
Xanthosine orthophosphate ribosyltransferase | Orthophosphate + Xanthosine <=> Alpha-D-Ribose 1-Phosphate + Xanthine |  Mesophyll mitochondria | - | LOC100276040 | -
Xanthosine orthophosphate ribosyltransferase | Orthophosphate + Xanthosine <=> Alpha-D-Ribose 1-Phosphate + Xanthine |  Mesophyll plasma membrane | - | LOC100276040 | -
XTP pyrophosphohydrolase | H2O + XTP => Diphosphate + Xanthosine 5'-Phosphate |  Bundle sheath cytosol | - | LOC100283993 | -
Xanthosine-5'-phosphate ammonia ligase (AMP-forming) | ATP + Ammonia + Xanthosine 5'-Phosphate => Diphosphate + AMP + GMP |  Bundle sheath cytosol | - | LOC100383569 | -
Xanthosine-5'-phosphate L-glutamine amido-ligase (AMP-forming) | H2O + ATP + Gln + Xanthosine 5'-Phosphate => Glt + Diphosphate + AMP + GMP |  Bundle sheath cytosol | - | LOC100383569 | -
XTP pyrophosphohydrolase | H2O + XTP => Diphosphate + Xanthosine 5'-Phosphate |  Bundle sheath mitochondria | - | LOC100283993 | -
Xanthosine-5'-phosphate ammonia ligase (AMP-forming) | ATP + Ammonia + Xanthosine 5'-Phosphate => AMP + Diphosphate + GMP |  Bundle sheath mitochondria | - | LOC100383569 | -
XTP pyrophosphohydrolase | H2O + XTP => Diphosphate + Xanthosine 5'-Phosphate |  Bundle sheath plastid | - | LOC100283993 | -
XTP pyrophosphohydrolase | H2O + XTP => Diphosphate + Xanthosine 5'-Phosphate |  Bundle sheath plasma membrane | - | LOC100283993 | -
Xanthosine-5'-phosphate ammonia ligase (AMP-forming) | ATP + Ammonia + Xanthosine 5'-Phosphate => AMP + Diphosphate + GMP |  Bundle sheath plasma membrane | - | LOC100383569 | -
XTP pyrophosphohydrolase | H2O + XTP => Diphosphate + Xanthosine 5'-Phosphate |  Bundle Sheath Peroxisome | - | LOC100283993 | -
Xanthosine-5'-phosphate ammonia ligase (AMP-forming) | ATP + Ammonia + Xanthosine 5'-Phosphate => AMP + Diphosphate + GMP |  Bundle Sheath Peroxisome | - | LOC100383569 | -
XTP pyrophosphohydrolase | H2O + XTP => Diphosphate + Xanthosine 5'-Phosphate |  Mesophyll cytosol | - | LOC100283993 | -
Xanthosine-5'-phosphate ammonia ligase (AMP-forming) | ATP + Ammonia + Xanthosine 5'-Phosphate => Diphosphate + AMP + GMP |  Mesophyll cytosol | - | LOC100383569 | -
Xanthosine-5'-phosphate L-glutamine amido-ligase (AMP-forming) | H2O + ATP + Gln + Xanthosine 5'-Phosphate => Glt + Diphosphate + AMP + GMP |  Mesophyll cytosol | - | LOC100383569 | -
XTP pyrophosphohydrolase | H2O + XTP => Diphosphate + Xanthosine 5'-Phosphate |  Mesophyll mitochondria | - | LOC100283993 | -
Xanthosine-5'-phosphate ammonia ligase (AMP-forming) | ATP + Ammonia + Xanthosine 5'-Phosphate => AMP + Diphosphate + GMP |  Mesophyll mitochondria | - | LOC100383569 | -
XTP pyrophosphohydrolase | H2O + XTP => Diphosphate + Xanthosine 5'-Phosphate |  Mesophyll plastid | - | LOC100283993 | -
XTP pyrophosphohydrolase | H2O + XTP => Diphosphate + Xanthosine 5'-Phosphate |  Mesophyll plasma membrane | - | LOC100283993 | -
Xanthosine-5'-phosphate ammonia ligase (AMP-forming) | ATP + Ammonia + Xanthosine 5'-Phosphate => AMP + Diphosphate + GMP |  Mesophyll plasma membrane | - | LOC100383569 | -
ATP dIDP phosphotransferase | ATP + dIDP <=> ADP + dITP |  Bundle sheath plastid | - | LOC103648617 or LOC100283790 | -
2'-Deoxyinosine-5'-triphosphate pyrophosphohydrolase | H2O + dITP => Diphosphate + 2'-Deoxyinosine 5'-Phosphate |  Bundle sheath plastid | - | LOC100283993 | -
ATP dIDP phosphotransferase | ATP + dIDP <=> ADP + dITP |  Mesophyll plastid | - | LOC103648617 or LOC100283790 | -
2'-Deoxyinosine-5'-triphosphate pyrophosphohydrolase | H2O + dITP => Diphosphate + 2'-Deoxyinosine 5'-Phosphate |  Mesophyll plastid | - | LOC100283993 | -
2'-Deoxyinosine-5'-triphosphate pyrophosphohydrolase | H2O + dITP => Diphosphate + 2'-Deoxyinosine 5'-Phosphate |  Bundle sheath cytosol | - | LOC100283993 | -
2'-Deoxyinosine-5'-triphosphate pyrophosphohydrolase | H2O + dITP => Diphosphate + 2'-Deoxyinosine 5'-Phosphate |  Bundle sheath mitochondria | - | LOC100283993 | -
2'-Deoxyinosine-5'-triphosphate pyrophosphohydrolase | H2O + dITP => Diphosphate + 2'-Deoxyinosine 5'-Phosphate |  Bundle sheath plasma membrane | - | LOC100283993 | -
2'-Deoxyinosine-5'-triphosphate pyrophosphohydrolase | H2O + dITP => Diphosphate + 2'-Deoxyinosine 5'-Phosphate |  Bundle Sheath Peroxisome | - | LOC100283993 | -
2'-Deoxyinosine-5'-triphosphate pyrophosphohydrolase | H2O + dITP => Diphosphate + 2'-Deoxyinosine 5'-Phosphate |  Mesophyll cytosol | - | LOC100283993 | -
2'-Deoxyinosine-5'-triphosphate pyrophosphohydrolase | H2O + dITP => Diphosphate + 2'-Deoxyinosine 5'-Phosphate |  Mesophyll mitochondria | - | LOC100283993 | -
2'-Deoxyinosine-5'-triphosphate pyrophosphohydrolase | H2O + dITP => Diphosphate + 2'-Deoxyinosine 5'-Phosphate |  Mesophyll plasma membrane | - | LOC100283993 | -
5-Phospho-D-ribosylamine glycine ligase (ADP-forming) | ATP + Gly + 5-P-Beta-D-Ribosyl-Amine => ADP + Orthophosphate + 5-Phospho-Ribosyl-Glycineamide |  Bundle sheath mitochondria | - | LOC100383422 | -
5-Phospho-D-ribosylamine glycine ligase (ADP-forming) | ATP + Gly + 5-P-Beta-D-Ribosyl-Amine => ADP + Orthophosphate + 5-Phospho-Ribosyl-Glycineamide |  Mesophyll mitochondria | - | LOC100383422 | -
1-(5'-Phosphoribosyl)-5-amino-4-imidazolecarboxamide pyrophosphate phosphoribosyltransferase | Diphosphate + 1-(5'-Phosphoribosyl)-5-Amino-4-Imidazolecarboxamide <=> 5-Phospho-Alpha-D-Ribose 1-Diphosphate + 5-Amino-4-Imidazolecarboxyamide |  Mesophyll cytosol | - | LOC100282568 or LOC100275070 or LOC100282568 or LOC542148 or LOC100282568 or LOC100281175 or LOC100275070 or LOC542148 or LOC100275070 or LOC100281175 or LOC542148 or LOC100281175 | -
1-(5'-Phosphoribosyl)-5-amino-4-(N-succinocarboxamide)-imidazole AMP-lyase | 1-(5'-Phosphoribosyl)-5-Amino-4-(N-Succinocarboxamide)-Imidazole => Fum + 1-(5'-Phosphoribosyl)-5-Amino-4-Imidazolecarboxamide |  Bundle sheath mitochondria | - | LOC100193777 | -
5-formaminoimidazole-4-carboxamide-1-beta-D-ribofuranosyl 5'-monophosphate synthetase | ATP + Carboxyl-Group + 1-(5'-Phosphoribosyl)-5-Amino-4-Imidazolecarboxamide => ADP + Orthophosphate + 1-(5'-Phosphoribosyl)-5-Formamido-4-Imidazolecarboxamide |  Bundle sheath mitochondria | - | - | -
1-(5'-Phosphoribosyl)-5-amino-4-(N-succinocarboxamide)-imidazole AMP-lyase | 1-(5'-Phosphoribosyl)-5-Amino-4-(N-Succinocarboxamide)-Imidazole => Fum + 1-(5'-Phosphoribosyl)-5-Amino-4-Imidazolecarboxamide |  Mesophyll mitochondria | - | LOC100193777 | -
5-formaminoimidazole-4-carboxamide-1-beta-D-ribofuranosyl 5'-monophosphate synthetase | ATP + Carboxyl-Group + 1-(5'-Phosphoribosyl)-5-Amino-4-Imidazolecarboxamide => ADP + Orthophosphate + 1-(5'-Phosphoribosyl)-5-Formamido-4-Imidazolecarboxamide |  Mesophyll mitochondria | - | - | -
rxn03235 | CO2 + 5-Aminoimidazole => 5-Amino-4-Imidazole Carboxylate |  Bundle sheath cytosol | - | GRMZM2G042269 | -
rxn03235 | CO2 + 5-Aminoimidazole => 5-Amino-4-Imidazole Carboxylate |  Bundle sheath mitochondria | - | GRMZM2G042269 | -
rxn03235 | CO2 + 5-Aminoimidazole => 5-Amino-4-Imidazole Carboxylate |  Bundle sheath plastid | - | GRMZM2G042269 | -
rxn03235 | CO2 + 5-Aminoimidazole => 5-Amino-4-Imidazole Carboxylate |  Bundle sheath plasma membrane | - | GRMZM2G042269 | -
rxn03235 | CO2 + 5-Aminoimidazole => 5-Amino-4-Imidazole Carboxylate |  Bundle Sheath Peroxisome | - | GRMZM2G042269 | -
rxn03235 | CO2 + 5-Aminoimidazole => 5-Amino-4-Imidazole Carboxylate |  Mesophyll cytosol | - | GRMZM2G042269 | -
rxn03235 | CO2 + 5-Aminoimidazole => 5-Amino-4-Imidazole Carboxylate |  Mesophyll mitochondria | - | GRMZM2G042269 | -
rxn03235 | CO2 + 5-Aminoimidazole => 5-Amino-4-Imidazole Carboxylate |  Mesophyll plastid | - | GRMZM2G042269 | -
rxn03235 | CO2 + 5-Aminoimidazole => 5-Amino-4-Imidazole Carboxylate |  Mesophyll plasma membrane | - | GRMZM2G042269 | -
5-formaminoimidazole-4-carboxamide-1-beta-D-ribofuranosyl 5'-monophosphate synthetase | ATP + Carboxyl-Group + 1-(5'-Phosphoribosyl)-5-Amino-4-Imidazolecarboxamide => ADP + Orthophosphate + 1-(5'-Phosphoribosyl)-5-Formamido-4-Imidazolecarboxamide |  Bundle sheath cytosol | - | - | -
5-formaminoimidazole-4-carboxamide-1-beta-D-ribofuranosyl 5'-monophosphate synthetase | ATP + 1-(5'-Phosphoribosyl)-5-Amino-4-Imidazolecarboxamide + Carboxyl-Group => ADP + Orthophosphate + 1-(5'-Phosphoribosyl)-5-Formamido-4-Imidazolecarboxamide |  Bundle sheath plasma membrane | - | - | -
5-formaminoimidazole-4-carboxamide-1-beta-D-ribofuranosyl 5'-monophosphate synthetase | ATP + Carboxyl-Group + 1-(5'-Phosphoribosyl)-5-Amino-4-Imidazolecarboxamide => ADP + Orthophosphate + 1-(5'-Phosphoribosyl)-5-Formamido-4-Imidazolecarboxamide |  Bundle Sheath Peroxisome | - | - | -
5-formaminoimidazole-4-carboxamide-1-beta-D-ribofuranosyl 5'-monophosphate synthetase | ATP + Carboxyl-Group + 1-(5'-Phosphoribosyl)-5-Amino-4-Imidazolecarboxamide => ADP + Orthophosphate + 1-(5'-Phosphoribosyl)-5-Formamido-4-Imidazolecarboxamide |  Mesophyll cytosol | - | - | -
5-formaminoimidazole-4-carboxamide-1-beta-D-ribofuranosyl 5'-monophosphate synthetase | ATP + 1-(5'-Phosphoribosyl)-5-Amino-4-Imidazolecarboxamide + Carboxyl-Group => Orthophosphate + ADP + 1-(5'-Phosphoribosyl)-5-Formamido-4-Imidazolecarboxamide |  Mesophyll plasma membrane | - | - | -
GTP pyruvate 2-O-phosphotransferase | GDP + Phospho-Enol-Pyruvate => Pyruvate + GTP |  Mesophyll cytosol | - | LOC606466 or LOC542177 or LOC606466 or LOC100282820 or LOC606466 or LOC100283899 or LOC606466 or LOC100283452 or LOC542177 or LOC100282820 or LOC542177 or LOC100283899 or LOC542177 or LOC100283452 or LOC100282820 or LOC100283899 or LOC100282820 or LOC100283452 or LOC100283899 or LOC100283452 | -
dATP pyruvate 2-O-phosphotransferase | Pyruvate + dATP <=> Phospho-Enol-Pyruvate + Dadp |  Mesophyll cytosol | - | LOC606466 or LOC542177 or LOC606466 or LOC100282820 or LOC606466 or LOC100283899 or LOC606466 or LOC100283452 or LOC542177 or LOC100282820 or LOC542177 or LOC100283899 or LOC542177 or LOC100283452 or LOC100282820 or LOC100283899 or LOC100282820 or LOC100283452 or LOC100283899 or LOC100283452 | -

Subsystem: Purine metabolism